iCBI665 (debolina27/UCYN-A-symbiosis-metabolic-modeling): Fatty acid biosynthesis
Organism: an organism or community that the file does not name
38 reactions and 11 genes.
The model file names no subsystems; reactions are grouped by the subsystem or pathway that their identifiers have in BiGG, VMH, KEGG or MetaCyc, so a group may be only a fragment of its pathway.

- CoA + ATP + Palmitate + H+ → PPi + AMP + Palmitoyl-CoA in the cytosol. Palmitate:CoA ligase (AMP-forming) (EC 6.2.1.3), encoded by UCYN_01980.
- Acetyl-CoA + H2CO3 + ATP → Phosphate + ADP + Malonyl-CoA + H+ in the cytosol. Acetyl-CoA:carbon-dioxide ligase (ADP-forming) (EC 6.4.1.2), encoded by UCYN_06590 and UCYN_00360 and UCYN_04680 and UCYN_08530.
- Malonyl-CoA + ACP → CoA + Malonyl-acyl-carrierprotein- in the cytosol. malonyl-ACP:[acyl-carrier-protein] transferase (EC 2.3.1.39, 2.3.1.85, 2.3.1.86), encoded by UCYN_01150.
- Myristoyl-ACP + Malonyl-acyl-carrierprotein- + H+ → 3-oxohexadecanoyl-acp + CO2 + ACP in the cytosol. Tetradecanoyl-[acyl-carrier protein]:malonyl-[acyl-carrier-protein] (EC 2.3.1.179, 2.3.1.180, 2.3.1.41), encoded by UCYN_11720.
- NADPH + H+ + 3-oxohexadecanoyl-acp → NADP + R-3-hydroxypalmitoyl-acyl-carrierprotein- in the cytosol. (3R)-3-Hydroxypalmitoyl-[acyl-carrier-protein]:NADP+ oxidoreductase (EC 1.1.1.100, 2.3.1.85, 2.3.1.86), encoded by UCYN_08150.
- R-3-hydroxypalmitoyl-acyl-carrierprotein- → (2E)-Hexadecenoyl-[acp] + H2O in the cytosol. (3R)-3-Hydroxypalmitoyl-[acyl-carrier-protein] hydro-lyase (EC 2.3.1.85, 2.3.1.86, 4.2.1.61), encoded by UCYN_10780.
- H+ + (2E)-Hexadecenoyl-[acp] + NADH → hexadecanoyl-acp + NAD in the cytosol. Hexadecanoyl-[acyl-carrier protein]:malonyl-CoA (EC 1.3.1.9, 2.3.1.86), encoded by UCYN_08930.
- Malonyl-acyl-carrierprotein- + hexadecanoyl-acp → 3-Oxostearoyl-[acp] + CO2 + ACP in the cytosol. 3oxoacyl-acp synthase (c18:0) (EC 2.3.1.-, 2.3.1.179, 2.3.1.41), encoded by UCYN_11720.
- ACP + Acetyl-CoA → CoA + Acetyl-ACP in the cytosol. acetyl-CoA:[acyl-carrier-protein] S-acetyltransferase (EC 2.3.1.179, 2.3.1.180, 2.3.1.38), encoded by UCYN_01140.
- Acetyl-ACP + Malonyl-acyl-carrierprotein- + H+ → CO2 + Acetoacetyl-ACP + ACP in the cytosol. Acyl-[acyl-carrier-protein]:malonyl-[acyl-carrier-protein] (EC 2.3.1.179, 2.3.1.180, 2.3.1.41), encoded by UCYN_11720.
- NADPH + H+ + Acetoacetyl-ACP → NADP + (R)-3-Hydroxybutanoyl-[acyl-carrier protein] in the cytosol. (3R)-3-Hydroxybutanoyl-[acyl-carrier protein]:NADP+ oxidoreductase (EC 1.1.1.100, 2.3.1.85, 2.3.1.86), encoded by UCYN_08150.
- (R)-3-Hydroxybutanoyl-[acyl-carrier protein] → But-2-enoyl-[acyl-carrier protein] + H2O in the cytosol. (3R)-3-Hydroxybutanoyl-[acyl-carrier-protein] hydro-lyase (EC 4.2.1.58), encoded by UCYN_10780.
- NADPH + But-2-enoyl-[acyl-carrier protein] + H+ → NADP + Butyryl-ACP in the cytosol. Butyryl-[acyl-carrier protein]:malonyl-CoA (EC 1.3.1.10), encoded by UCYN_08930.
- Malonyl-acyl-carrierprotein- + Butyryl-ACP + H+ → CO2 + ACP + 3-Oxohexanoyl-[acp] in the cytosol. butyryl-[acyl-carrier protein]:malonyl-[acyl-carrier-protein] (EC 2.3.1.179, 2.3.1.180, 2.3.1.41), encoded by UCYN_11720.
- NADPH + 3-Oxohexanoyl-[acp] + H+ → NADP + D-3-Hydroxyhexanoyl-[acp] in the cytosol. (3R)-3-Hydroxyhexanoyl-[acyl-carrier-protein]:NADP+ oxidoreductase (EC 1.1.1.100, 2.3.1.85, 2.3.1.86), encoded by UCYN_08150.
- D-3-Hydroxyhexanoyl-[acp] → H2O + (2E)-Hexenoyl-[acp] in the cytosol. (3R)-3-Hydroxybutanoyl-[acyl-carrier-protein] hydro-lyase (EC 2.3.1.85, 2.3.1.86, 4.2.1.58), encoded by UCYN_10780.
- (2E)-Hexenoyl-[acp] + H+ + NADH → Hexanoyl-ACP + NAD in the cytosol. Hexanoyl-[acyl-carrier protein]:malonyl-CoA (EC 1.3.1.9, 2.3.1.86), encoded by UCYN_08930.
- Hexanoyl-ACP + Malonyl-acyl-carrierprotein- + H+ → ACP + 3-oxooctanoyl-acp + CO2 in the cytosol. hexanoyl-[acyl-carrier protein]:malonyl-[acyl-carrier-protein] (EC 2.3.1.179, 2.3.1.180, 2.3.1.41), encoded by UCYN_11720.
- 3-oxooctanoyl-acp + H+ + NADPH → (R)-3-Hydroxyoctanoyl-[acyl-carrier protein] + NADP in the cytosol. (3R)-3-Hydroxyoctanoyl-[acyl-carrier-protein]:NADP+ oxidoreductase (EC 1.1.1.100, 2.3.1.85, 2.3.1.86), encoded by UCYN_08150.
- (R)-3-Hydroxyoctanoyl-[acyl-carrier protein] → (2E)-Octenoyl-[acp] + H2O in the cytosol. (3R)-3-Hydroxybutanoyl-[acyl-carrier-protein] hydro-lyase (EC 2.3.1.85, 2.3.1.86, 4.2.1.58), encoded by UCYN_10780.
- (2E)-Octenoyl-[acp] + H+ + NADH → Octanoyl-ACP + NAD in the cytosol. Octanoyl-[acyl-carrier protein]:malonyl-CoA (EC 1.3.1.9, 2.3.1.86), encoded by UCYN_08930.
- Octanoyl-ACP + Malonyl-acyl-carrierprotein- + H+ → ACP + 3-oxodecanoyl-acp + CO2 in the cytosol. Octanoyl-[acyl-carrier protein]:malonyl-[acyl-carrier-protein] (EC 2.3.1.179, 2.3.1.180, 2.3.1.41), encoded by UCYN_11720.
- NADPH + 3-oxodecanoyl-acp + H+ → NADP + (R)-3-Hydroxydecanoyl-[acyl-carrier protein] in the cytosol. (3R)-3-Hydroxydecanoyl-[acyl-carrier-protein]:NADP+ oxidoreductase (EC 1.1.1.100, 2.3.1.85, 2.3.1.86), encoded by UCYN_08150.
- (R)-3-Hydroxydecanoyl-[acyl-carrier protein] → H2O + (2E)-Decenoyl-[acp] in the cytosol. (3R)-3-Hydroxybutanoyl-[acyl-carrier-protein] hydro-lyase (EC 2.3.1.85, 2.3.1.86, 4.2.1.58), encoded by UCYN_10780.
- (2E)-Decenoyl-[acp] + H+ + NADH → Decanoyl-ACP + NAD in the cytosol. Decanoyl-[acyl-carrier protein]:malonyl-CoA (EC 1.3.1.9, 2.3.1.86), encoded by UCYN_08930.
- Malonyl-acyl-carrierprotein- + H+ + Decanoyl-ACP → ACP + 3-oxododecanoyl-acp + CO2 in the cytosol. Decanoyl-[acyl-carrier protein]:malonyl-[acyl-carrier-protein] (EC 2.3.1.179, 2.3.1.180, 2.3.1.41), encoded by UCYN_11720.
- NADPH + 3-oxododecanoyl-acp + H+ → NADP + D-3-Hydroxydodecanoyl-[acp] in the cytosol. (3R)-3-Hydroxydodecanoyl-[acyl-carrier-protein]:NADP+ oxidoreductase (EC 1.1.1.100, 2.3.1.85, 2.3.1.86), encoded by UCYN_08150.
- D-3-Hydroxydodecanoyl-[acp] → H2O + (2E)-Dodecenoyl-[acp] in the cytosol. (3R)-3-Hydroxybutanoyl-[acyl-carrier-protein] hydro-lyase (EC 2.3.1.85, 2.3.1.86, 4.2.1.58), encoded by UCYN_10780.
- (2E)-Dodecenoyl-[acp] + H+ + NADH → Dodecanoyl-ACP + NAD in the cytosol. Dodecanoyl-[acyl-carrier protein]:malonyl-CoA (EC 1.3.1.9, 2.3.1.86), encoded by UCYN_08930.
- Malonyl-acyl-carrierprotein- + Dodecanoyl-ACP + H+ → CO2 + ACP + 3-oxotetradecanoyl-acp in the cytosol. dodecanoyl-[acyl-carrier-protein]:malonyl-[acyl-carrier-protein] (EC 2.3.1.179, 2.3.1.180, 2.3.1.41), encoded by UCYN_11720.
- NADPH + H+ + 3-oxotetradecanoyl-acp → NADP + HMA in the cytosol. (3R)-3-Hydroxytetradecanoyl-[acyl-carrier-protein]:NADP+ (EC 1.1.1.100, 2.3.1.85, 2.3.1.86), encoded by UCYN_08150.
- HMA → (2E)-Tetradecenoyl-[acp] + H2O in the cytosol. (3R)-3-Hydroxypalmitoyl-[acyl-carrier-protein] hydro-lyase (EC 2.3.1.85, 2.3.1.86, 4.2.1.59), encoded by UCYN_10780.
- (2E)-Tetradecenoyl-[acp] + H+ + NADH → Myristoyl-ACP + NAD in the cytosol. Tetradecanoyl-[acyl-carrier protein]:malonyl-CoA (EC 1.3.1.9, 2.3.1.86), encoded by UCYN_08930.
- NADPH + (2E)-Tetradecenoyl-[acp] + H+ → NADP + Myristoyl-ACP in the cytosol. Tetradecanoyl-[acyl-carrier protein]:malonyl-CoA (EC 1.3.1.10, 2.3.1.85), encoded by UCYN_08930.
- NADPH + 3-Oxostearoyl-[acp] + H+ → 3-Hydroxystearoyl-[acp] + NADP in the cytosol. 3oxoacyl-acp reductase (c18:0) (EC 1.1.1.100), encoded by UCYN_08150.
- 3-Hydroxystearoyl-[acp] → (2E)-Octadecenoyl-[acp] + H2O in the cytosol. 3hydroxyacyl-acp dehydratase (c18:0) (EC 4.2.1.-), encoded by UCYN_10780.
- (2E)-Octadecenoyl-[acp] + H+ + NADH → Stearoyl-[acyl-carrier protein] + NAD in the cytosol. rxn07579 (EC 1.3.1.-, 1.3.1.9), encoded by UCYN_08930.
- Acetyl-CoA + Malonyl-acyl-carrierprotein- + H+ → Acetoacetyl-ACP + CoA + CO2 in the cytosol. beta-ketoacyl-ACP synthase (2) (EC 2.3.1.180), encoded by UCYN_01140.

Genes: UCYN_01150, UCYN_08930, UCYN_10780, UCYN_08150, UCYN_01980, UCYN_11720, UCYN_01140, UCYN_06590, UCYN_00360, UCYN_04680, UCYN_08530